One subsystem of Path2Models BMID000000140392, a genome-scale metabolic model of Desulfomicrobium baculatum (strain DSM 4028 / VKM B-1378): 8 reactions and 5 genes.
The model assigns no subsystems; reactions are grouped by the KEGG pathway of their KEGG reaction, so a group may be only a fragment of its pathway. Arrows are two-way because the pipeline did not curate directions.

- CoA + 3-oxopimeloyl-CoA(5-) <=> acetyl-CoA(4-) + glutaryl-CoA(5-) in the intracellular. R05586 (EC 2.3.1.-), encoded by Dbac_0821. KEGG R05586.
- H(+) + NADH(2-) + acetyl-CoA(4-) <=> CoA + acetaldehyde + NAD(+) in the intracellular. acetaldehyde:NAD+ oxidoreductase (CoA-acetylating) (EC 1.2.1.10), encoded by MetaCyc_GI50_2187_MONOMER. KEGG R00228.
- H(+) + 3-carboxy-cis,cis-muconate(3-) <=> 2-(carboxylatomethyl)-5-oxo-2,5-dihydro-2-furoate(2-) in the intracellular. 2-Carboxy-2,5-dihydro-5-oxofuran-2-acetate lyase (decyclizing) (EC 5.5.1.2), encoded by MetaCyc_GI50_3167_MONOMER. KEGG R03307.
- H(+) + 2-(carboxylatomethyl)-5-oxo-2,5-dihydro-2-furoate(2-) <=> CO(2) + 5-oxo-4,5-dihydro-2-furylacetate in the intracellular. 4-Carboxymuconolactone carboxy-lyase (EC 4.1.1.44), encoded by MetaCyc_GI50_480_MONOMER. KEGG R03470.
- H2O + 5-oxo-4,5-dihydro-2-furylacetate <=> H(+) + 3-oxoadipate in the intracellular. 4-carboxymethylbut-3-en-4-olide enol-lactonohydrolase (EC 3.1.1.24), no gene assigned. KEGG R02991.
- 2 H(+) + 3-carboxy-cis,cis-muconate(3-) <=> 3,4-dihydroxybenzoate + dioxygen in the intracellular. Protocatechuate:oxygen 3,4-oxidoreductase (decyclizing) (EC 1.13.11.3), no gene assigned. KEGG R01631.
- H2O + crotonoyl-CoA(4-) <=> (S)-3-hydroxybutanoyl-CoA(4-) in the intracellular. (S)-3-Hydroxybutanoyl-CoA hydro-lyase (EC 4.2.1.-, 4.2.1.116, 4.2.1.17, 4.2.1.55), no gene assigned. KEGG R03026.
- (3E)-2-oxohex-3-enedioate <=> (3E)-2-oxohex-3-enedioate in the intracellular. R03966 (EC 5.3.2.-, 5.3.2.6), encoded by Dbac_0959. KEGG R03966.

Genes: Dbac_0821, Dbac_0959, MetaCyc_GI50_480_MONOMER, MetaCyc_GI50_3167_MONOMER, MetaCyc_GI50_2187_MONOMER

Subsystem: Benzoate degradation